Pathway: Phenylalanine metabolism - Corynebacterium sp. NML98-0116
KEGG pathway corn00360
Organism: Corynebacterium sp. NML98-0116 (Prokaryotes > Bacteria > Actinomycetota > Corynebacterium)
The steps and any description are KEGG's general ones. This genome's genes are matched to them by orthology.
Only part of this genome's gene assignments is listed here.
Class: Metabolism > Amino acid metabolism

## Trans-cinnamate degradation, trans-cinnamate => acetyl-CoA (module M00545, partly present)
1. trans-Cinnamate => cis-3-(3-Carboxyethenyl)-3,5-cyclohexadiene-1,2-diol. trans-Cinnamate + Oxygen + NADH + H+ <=> cis-3-(3-Carboxyethenyl)-3,5-cyclohexadiene-1,2-diol + NAD+ (R06783, EC 1.14.12.19). Catalysed by 3-phenylpropionate/trans-cinnamate dioxygenase ferredoxin reductase component: BJP05_09115; 3-phenylpropionate/trans-cinnamate dioxygenase subunit alpha: BJP05_09105, BJP05_10355.
2. cis-3-(3-Carboxyethenyl)-3,5-cyclohexadiene-1,2-diol => trans-2,3-Dihydroxycinnamate. cis-3-(3-Carboxyethenyl)-3,5-cyclohexadiene-1,2-diol + NAD+ <=> trans-2,3-Dihydroxycinnamate + NADH + H+ (R06785, EC 1.3.1.87). Catalysed by 2,3-dihydroxy-2,3-dihydrophenylpropionate dehydrogenase: BJP05_09125.
3. From the substrate of step 1: trans-Cinnamate => trans-3-Hydroxycinnamate. Reaction R06781.
4. trans-3-Hydroxycinnamate => trans-2,3-Dihydroxycinnamate. trans-3-Hydroxycinnamate + Oxygen + NADH + H+ <=> trans-2,3-Dihydroxycinnamate + H2O + NAD+ (R06787, EC 1.14.13.127). Catalysed by 3-(3-hydroxy-phenyl)propionate hydroxylase: BJP05_10385.
5. trans-2,3-Dihydroxycinnamate => 2-Hydroxy-6-ketononatrienedioate. trans-2,3-Dihydroxycinnamate + Oxygen <=> 2-Hydroxy-6-ketononatrienedioate (R06788, EC 1.13.11.16). Catalysed by 2,3-dihydroxyphenylpropionate 1,2-dioxygenase: mhpB (BJP05_09100).
6. 2-Hydroxy-6-ketononatrienedioate => 2-Hydroxy-2,4-pentadienoate. Reaction R06789.
7. 2-Hydroxy-2,4-pentadienoate => 4-Hydroxy-2-oxopentanoate. 2-Hydroxy-2,4-pentadienoate + H2O <=> 4-Hydroxy-2-oxopentanoate (R02601, EC 4.2.1.80). Catalysed by 2-keto-4-pentenoate hydratase: BJP05_09095.
8. 4-Hydroxy-2-oxopentanoate => Acetaldehyde. Acetaldehyde + Pyruvate <=> 4-Hydroxy-2-oxopentanoate (R00750, EC 4.1.3.39). Catalysed by 4-hydroxy 2-oxovalerate aldolase: BJP05_09085.
9. Acetaldehyde <=> Acetyl-CoA. Acetaldehyde + CoA + NAD+ <=> Acetyl-CoA + NADH + H+ (R00228, EC 1.2.1.10). Catalysed by acetaldehyde dehydrogenase: BJP05_09090.

## Further reactions
- 3-(2,3-Dihydroxyphenyl)propanoate => 2-Hydroxy-6-oxonona-2,4-diene-1,9-dioate. 3-(2,3-Dihydroxyphenyl)propanoate + Oxygen <=> 2-Hydroxy-6-oxonona-2,4-diene-1,9-dioate (R04376, EC 1.13.11.16). Catalysed by 2,3-dihydroxyphenylpropionate 1,2-dioxygenase: mhpB.
- 3-(3-Hydroxyphenyl)propanoic acid => 3-(2,3-Dihydroxyphenyl)propanoate. 3-(3-Hydroxyphenyl)propanoic acid + Oxygen + NADH + H+ <=> 3-(2,3-Dihydroxyphenyl)propanoate + H2O + NAD+ (R06786, EC 1.14.13.127). Catalysed by 3-(3-hydroxy-phenyl)propionate hydroxylase: BJP05_10385.
- Phenylpropanoate => cis-3-(Carboxy-ethyl)-3,5-cyclo-hexadiene-1,2-diol. Phenylpropanoate + Oxygen + NADH + H+ <=> cis-3-(Carboxy-ethyl)-3,5-cyclo-hexadiene-1,2-diol + NAD+ (R06782, EC 1.14.12.19). Catalysed by 3-phenylpropionate/trans-cinnamate dioxygenase ferredoxin reductase component: BJP05_09115; 3-phenylpropionate/trans-cinnamate dioxygenase subunit alpha: BJP05_09105, BJP05_10355.
- cis-3-(Carboxy-ethyl)-3,5-cyclo-hexadiene-1,2-diol => 3-(2,3-Dihydroxyphenyl)propanoate. cis-3-(Carboxy-ethyl)-3,5-cyclo-hexadiene-1,2-diol + NAD+ <=> 3-(2,3-Dihydroxyphenyl)propanoate + NADH + H+ (R06784, EC 1.3.1.87). Catalysed by 2,3-dihydroxy-2,3-dihydrophenylpropionate dehydrogenase: BJP05_09125.
- Phenylpyruvate <=> L-Phenylalanine. L-Phenylalanine + 2-Oxoglutarate <=> Phenylpyruvate + L-Glutamate (R00694, EC 2.6.1.9). Catalysed by histidinol-phosphate aminotransferase: BJP05_03760, BJP05_06915.
